Urea cycle in Staphylococcus aureus subsp aureus D139
Subsystem of AGORA2 Staphylococcus aureus subsp aureus D139, a genome-scale metabolic model of Staphylococcus aureus subsp aureus D139, version 2.01. It holds 6 reactions and 6 genes.

1. N-acetylglutamate synthase (ACGS), EC 2.3.1.1
   Acetyl-CoA + L-glutamate => N-acetyl-L-glutamate(2-) + CoA + H+  (cytosol)
   Genes: 585152.3.97_19_1.peg or 585152.3.97_19_1.peg
   MetaNetX MNXR30582

2. Acetylornithine deacetylase, reversible (ACODAr), EC 3.5.1.14, 3.5.1.16
   N(2)-acetyl-L-ornithine + H2O <=> Acetate + Ornithine  (cytosol)
   Genes: 585152.3.99_15.peg
   MetaNetX MNXR30607

3. ornithine carbamoyltransferase (OCBT), EC 2.1.3.3
   Carbamoyl phosphate + Ornithine <=> L-citrulline + H+ + phosphate  (cytosol)
   Genes: 585152.3.1019_21.peg or 585152.3.2633_21.peg
   MetaNetX MNXR51003

4. N-acetyl-g-glutamyl-phosphate reductase (AGPR), EC 1.2.1.38
   2-acetamido-5-oxopentanoate + NADP+ + phosphate <=> N-acetyl-L-gamma-glutamyl phosphate(3-) + H+ + NADPH  (cytosol)
   Genes: 585152.3.96_5.peg
   MetaNetX MNXR571

5. Arginase (ARGN), EC 3.5.3.1
   L-arginine + H2O => Ornithine + Urea  (cytosol)
   Genes: SATG_RS14620
   Rhea 20572; KEGG R00551; MetaNetX MNXR95945

6. Spermidine Synthase (SPMS), EC 2.5.1.16
   S-Adenosylmethioninamine + Putrescine => 5-Methylthioadenosine + H+ + Spermidine  (cytosol)
   KEGG R01920; MetaNetX MNXR95860